Glycine, serine and threonine metabolism in Populus trichocarpa
Subsystem of Populus_trichocarpa_SEED_model (dengxiao01/model_contorl), a genome-scale metabolic model of Populus trichocarpa. It holds 24 reactions and 32 genes.
The model file names no subsystems; reactions are grouped by the subsystem or pathway that their identifiers have in BiGG, VMH, KEGG or MetaCyc, so a group may be only a fragment of its pathway.

reaction | equation | compartment | EC | gene rule | PMID
Glycine:2-oxoglutarate aminotransferase | 2-Oxoglutarate + Glycine <=> L-Glutamate + Glyoxalate | stroma_0 | 2.6.1.4, 2.6.1.44 | (Potri.010G045100.1 or Potri.008G187400.1) or (Potri.010G045100.1 or Potri.007G085600.1 or Potri.009G047700.1 or Potri.006G106800.1 or Potri.016G132200.1 or Potri.008G187400.1) | -
3-Phosphoserine:2-oxoglutarate aminotransferase | 2-Oxoglutarate + phosphoserine <=> L-Glutamate + 3-Phosphonooxypyruvate | stroma_0 | 2.6.1.52 | Potri.005G099900.1 | -
3-Phospho-D-glycerate:NAD+ 2-oxidoreductase | NAD + 3-Phosphoglycerate <=> NADH + H+ + 3-Phosphonooxypyruvate | stroma_0 | 1.1.1.95 | Potri.010G249600.1 or Potri.008G009500.1 | -
Glycine:2-oxoglutarate aminotransferase | 2-Oxoglutarate + Glycine <=> L-Glutamate + Glyoxalate | mitochondria_0 | 2.6.1.4, 2.6.1.44 | Potri.010G045100.1 or Potri.007G085600.1 or Potri.009G047700.1 or Potri.006G106800.1 or Potri.016G132200.1 or Potri.008G187400.1 | -
ATP:L-aspartate 4-phosphotransferase | ATP + L-Aspartate <=> ADP + 4-Phospho-L-aspartate | stroma_0 | 2.7.2.4 | Potri.019G071700.1 or Potri.013G099500.1 or Potri.002G236800.1 | -
L-Aspartate-4-semialdehyde:NADP+ oxidoreductase (phosphorylating) | NADP + Phosphate + L-Aspartate4-semialdehyde <=> NADPH + H+ + 4-Phospho-L-aspartate | stroma_0 | 1.2.1.11 | Potri.010G105000.1 or Potri.008G135700.1 or Potri.010G105300.1 | -
O phospho L serine phosphohydrolase d0 | H2O + phosphoserine <=> Phosphate + L-Serine | stroma_0 | 3.1.3.3 | Potri.012G066200.1 | -
5,10-Methylenetetrahydrofolate:glycine hydroxymethyltransferase | H2O + Glycine + 5-10-Methylenetetrahydrofolate <=> L-Serine + Tetrahydrofolate | stroma_0 | 2.1.2.1 | Potri.006G232300.1 or Potri.002G090200.1 or Potri.017G059300.1 or Potri.008G002900.1 or Potri.001G320400.1 or Potri.005G170800.1 | -
L threonine acetaldehyde lyase glycine forming | L-Threonine <=> Glycine + Acetaldehyde | cytosol_0 | 4.1.2.5 | Potri.013G046400.1 or Potri.013G046400.1 | -
5,10-Methylenetetrahydrofolate:glycine hydroxymethyltransferase | H2O + Glycine + 5-10-Methylenetetrahydrofolate <=> L-Serine + Tetrahydrofolate | cytosol_0 | 2.1.2.1 | Potri.006G232300.1 or Potri.002G090200.1 or Potri.017G059300.1 or Potri.008G002900.1 or Potri.001G320400.1 or Potri.005G170800.1 | -
serine racemase | L-Serine <=> D-Serine | cytosol_0 | 5.1.1.10, 5.1.1.18 | Potri.001G106000.1 | -
D-serine ammonia-lyase | D-Serine => NH3 + Pyruvate | cytosol_0 | 4.3.1.18 | Potri.001G106000.1 | -
5,10-Methylenetetrahydrofolate:glycine hydroxymethyltransferase | H2O + Glycine + 5-10-Methylenetetrahydrofolate <=> L-Serine + Tetrahydrofolate | mitochondria_0 | 2.1.2.1 | Potri.006G232300.1 or Potri.002G090200.1 or Potri.017G059300.1 or Potri.008G002900.1 or Potri.001G320400.1 or Potri.005G170800.1 | -
D Glycerate NAD plus 2 oxidoreductase d0 | NAD + Glycerate <=> NADH + H+ + Hydroxypyruvate | stroma_0 | 1.1.1.26, 1.1.1.29, 1.1.1.81 | Potri.004G175800.1 | -
D Glycerate NAD plus 2 oxidoreductase x0 | NAD + Glycerate <=> NADH + H+ + Hydroxypyruvate | peroxisome_0 | 1.1.1.26, 1.1.1.29, 1.1.1.81 | Potri.004G175800.1 | -
L-Serine:glyoxylate aminotransferase | Glyoxalate + L-Serine <=> Glycine + Hydroxypyruvate | peroxisome_0 | 2.6.1.45 | Potri.009G047700.1 | -
Glycine:2-oxoglutarate aminotransferase | 2-Oxoglutarate + Glycine <=> L-Glutamate + Glyoxalate | peroxisome_0 | 2.6.1.4, 2.6.1.44 | (Potri.010G045100.1 or Potri.008G187400.1) or (Potri.010G045100.1 or Potri.007G085600.1 or Potri.009G047700.1 or Potri.006G106800.1 or Potri.016G132200.1 or Potri.008G187400.1) | -
ATP:(R)-glycerate 3-phosphotransferase | ATP + Glycerate => ADP + H+ + 3-Phosphoglycerate | stroma_0 | 2.7.1.31 | Potri.003G058500.1 or Potri.001G177300.1 | -
L-Homoserine:NAD+ oxidoreductase | NAD + L-Homoserine <=> NADH + H+ + L-Aspartate4-semialdehyde | stroma_0 | 1.1.1.3 | (Potri.019G071700.1 or Potri.013G099500.1 or Potri.002G236800.1) or (Potri.019G071700.1 or Potri.013G099500.1) | -
L-Homoserine:NADP+ oxidoreductase | NADP + L-Homoserine <=> NADPH + H+ + L-Aspartate4-semialdehyde | stroma_0 | 1.1.1.3 | (Potri.019G071700.1 or Potri.013G099500.1 or Potri.002G236800.1) or (Potri.019G071700.1 or Potri.013G099500.1) | -
L-Aspartate-4-semialdehyde:NADP+ oxidoreductase (phosphorylating) | NADP + Phosphate + L-Aspartate4-semialdehyde <=> NADPH + H+ + 4-Phospho-L-aspartate | cytosol_0 | 1.2.1.11 | Potri.010G105000.1 or Potri.008G135700.1 or Potri.010G105300.1 | -
homoserine kinase d0 | ATP + L-Homoserine => ADP + H+ + O-Phospho-L-homoserine | stroma_0 | 2.7.1.39 | Potri.004G207000.1 or Potri.009G168400.1 | -
O phospho L homoserine phosphate lyase adding waterL threonine forming d0 | H2O + O-Phospho-L-homoserine <=> Phosphate + L-Threonine | stroma_0 | 4.2.3.1, 4.2.99.2 | Potri.003G033200.1 or Potri.001G199100.1 | -
L threonine ammonia lyase 2 oxobutanoate forming d0 | L-Threonine => NH3 + 2-Oxobutyrate | stroma_0 | 4.3.1.19 | Potri.006G118400.1 | -

Genes: Potri.001G106000.1, Potri.010G045100.1, Potri.008G187400.1, Potri.007G085600.1, Potri.009G047700.1, Potri.006G106800.1, Potri.016G132200.1, Potri.019G071700.1, Potri.013G099500.1, Potri.002G236800.1, Potri.012G066200.1, Potri.013G046400.1, Potri.006G232300.1, Potri.002G090200.1, Potri.017G059300.1, Potri.008G002900.1, Potri.001G320400.1, Potri.005G170800.1, Potri.006G118400.1, Potri.004G175800.1, Potri.003G033200.1, Potri.001G199100.1, Potri.010G249600.1, Potri.008G009500.1, Potri.003G058500.1, Potri.001G177300.1, Potri.010G105000.1, Potri.008G135700.1, Potri.010G105300.1, Potri.005G099900.1, Potri.004G207000.1, Potri.009G168400.1